SRR9220113.asm1 (Gibbons-Lab/2021_microbiome_course_data): Glycine, serine and threonine metabolism
Organism: an organism or community that the file does not name
7 reactions and 15 genes.
The model file names no subsystems; reactions are grouped by the subsystem or pathway that their identifiers have in BiGG, VMH, KEGG or MetaCyc, so a group may be only a fragment of its pathway.

1. CHOLD3
   Choline + NADP+ -> Betaine aldehyde + H+ + NADPH  (cytosol)
   Genes: k141_159_14 or k141_281_11

2. Betaine-aldehyde dehydrogenase (BETALDHx), EC 1.2.1.8
   Betaine aldehyde + H2O + NAD+ -> Glycine betaine + 2 H+ + NADH  (cytosol)
   Genes: k141_128_16 or k141_301_51 or k141_37_54 or k141_4_33

3. DABAAT, EC 2.6.1.76
   L-2,4-Diaminobutanoate + 2-Oxoglutarate + H+ -> L-Aspartate 4-semialdehyde + L-Glutamate  (cytosol)
   Genes: k141_121_6

4. Glycine-cleavage complex (GCCa), EC 1.4.4.2
   Glycine + H+ + Lipoylprotein S2X -> S Aminomethyldihydrolipoylprotein CH6NS2X + CO2  (cytosol)
   Genes: k141_139_23 or (k141_139_21 and k141_139_23) or (k141_139_22 and k141_139_23) or (k141_139_22 and k141_139_23 and k141_289_21)

5. 2-Oxobutanoate dehydrogenase, cytosolic (OBDHc)
   2-Oxobutanoate + CoA + NAD+ -> CO2 + NADH + Propanoyl-CoA  (cytosol)
   Genes: (k141_261_3 and k141_289_22) or (k141_289_21 and k141_289_22)

6. Serine racemase (SERR), EC 5.1.1.10, 5.1.1.18
   L-Serine <-> D-Serine  (cytosol)
   Genes: k141_94_20

7. L-serine ammonia-lyase (SER_AL), EC 4.3.1.15, 4.3.1.17, 4.3.1.19
   L-Serine -> H+ + Ammonia + Pyruvate  (cytosol)
   Genes: k141_100_8

Genes: k141_128_16, k141_301_51, k141_37_54, k141_4_33, k141_159_14, k141_281_11, k141_121_6, k141_139_23, k141_139_21, k141_139_22, k141_289_21, k141_261_3, k141_289_22, k141_94_20, k141_100_8